Fatty acid oxidation in Escherichia coli E128010
Subsystem of AGORA2 Escherichia coli E128010, a genome-scale metabolic model of Escherichia coli E128010, version 2.01. It holds 21 reactions and 17 genes.

reaction | equation | compartment | EC | gene rule | PMID
acetyl-CoA C-acyltransferase (butanoyl-CoA) (r) | Acetyl-CoA + Butanoyl-CoA <-> 3-Oxohexanoyl-CoA + CoA | cytosol | 2.3.1.16 | (ECE128010_RS17285 or WP_000531954.1) or (WP_000656022.1 or ECE128010_RS17285 or ECE128010_RS07775) | -
acetyl-CoA C-acyltransferase (hexanoyl-CoA) (r) | Acetyl-CoA + Hexanoyl-CoA (n-C6:0CoA) <-> 3-Oxooctanoyl-CoA + CoA | cytosol | 2.3.1.16 | WP_000531954.1 or ECE128010_RS17285 | -
acetyl-CoA C-acyltransferase (octanoyl-CoA) (r) | Acetyl-CoA + Octanoyl-CoA (n-C8:0CoA) <-> 3-Oxodecanoyl-CoA + CoA | cytosol | 2.3.1.16 | WP_000531954.1 or ECE128010_RS17285 | -
acetyl-CoA C-acyltransferase (decanoyl-CoA) (r) | Acetyl-CoA + Decanoyl-CoA (n-C10:0CoA) <-> 3-Oxododecanoyl-CoA + CoA | cytosol | 2.3.1.16 | WP_000531954.1 or ECE128010_RS17285 | -
acetyl-CoA C-acyltransferase (dodecanoyl-CoA) (r) | Acetyl-CoA + Dodecanoyl-CoA (n-C12:0CoA) <-> 3-Oxotetradecanoyl-CoA + CoA | cytosol | 2.3.1.16 | WP_000531954.1 or ECE128010_RS17285 | -
acetyl-CoA C-acyltransferase (tetradecanoyl-CoA) (r) | Acetyl-CoA + Tetradecanoyl-CoA (n-C14:0CoA) <-> 3-oxopalmitoyl-CoA(4-) + CoA | cytosol | 2.3.1.16 | WP_000531954.1 or ECE128010_RS17285 | -
O-Acylcarnitine acylhydrolase | H2O + O-Acylcarnitine <-> R total + L-Carnitine + H+ | cytosol | - | WP_000815418.1 or ECE128010_RS02335 | -
crotonobetainyl-CoA: carnitine CoA transferase | L-Carnitine + crotonobetainyl-CoA <-> L-Carnitinyl-CoA + crotonobetaine | cytosol | 2.8.3.21 | ECE128010_RS07915 | -
Butyrobetainyl-CoA conversion to crotonobetainyl-CoA | gamma-butyrobetainyl-CoA + NAD+ <-> crotonobetainyl-CoA + H+ + NADH | cytosol | - | - | -
Acylcoa Hydrolase, Cis, Cis-11, 14-Eicosadienoyl Coenzyme A | cis,cis-11,14-eicosadienoyl-CoA + H2O -> CoA + Cis,Cis-11,14-Eicosadienoic Acid + H+ | cytosol | - | ECE128010_RS15240 or ECE128010_RS09415 | -
(13Z,16Z)-Docosadi-13,16-enoyl-CoA hydrolase | (13Z,16Z)-Docosadi-13,16-enoyl-CoA + H2O <-> CoA + 13,16-Docosadienoic acid + 2 H+ | cytosol | - | ECE128010_RS09415 or ECE128010_RS15240 | -
fatty-acyl-ACP hydrolase | H2O + Octanoyl-ACP (n-C8:0ACP) -> acyl carrier protein + H+ + octanoate (n-C8:0) | cytosol | 3.1.2.21 | ECE128010_RS15240 or ECE128010_RS09415 | -
Acetyl Coenzyme A Acp Transacylase | acyl carrier protein + Acetyl-CoA <-> Acetyl-ACP + CoA | cytosol | 2.3.1.38 | ECE128010_RS23725 and ECE128010_RS23745 | -
fatty-acyl-ACP hydrolase | Decanoyl-ACP (n-C10:0ACP) + H2O <-> acyl carrier protein + caprate + H+ | cytosol | - | ECE128010_RS15240 or ECE128010_RS09415 | -
Malonyl Coenzyme A-Acp Transacylase | acyl carrier protein + Malonyl-CoA <-> CoA + Malonyl-[acyl-carrier protein] | cytosol | 2.3.1.85 | ECE128010_RS23740 | -
(3S)-3-Hydroxyacyl-CoA:NAD+ oxidoreductase | (S)-3-Hydroxyacyl-CoA + NAD+ <-> 3-Oxoacyl-CoA + H+ + NADH | cytosol | - | ECE128010_RS12600 or ECE128010_RS17280 | -
Palmitoyl Coenzyme A Hydrolase | clupanodonyl CoA + H2O -> clupanodonic acid + CoA + H+ | cytosol | 3.1.2.2 | ECE128010_RS15240 or ECE128010_RS09415 | -
Palmitoyl Coenzyme A Hydrolase | 11Z,14Z,17Z-Eicosatrienoyl Coenzyme A + H2O -> 11,14,17-Eicosatrienoic acid + CoA + H+ | cytosol | 3.1.2.2 | ECE128010_RS09415 or ECE128010_RS15240 | -
Palmitoyl Coenzyme A Hydrolase | adrenyl coenzyme A + H2O -> adrenic acid + CoA + H+ | cytosol | 3.1.2.2 | ECE128010_RS09415 or ECE128010_RS15240 | -
Palmitoyl-CoA:retinol O-acyltransferase | O2 + Palmitoyl-CoA (n-C16:0CoA) + All-trans-Retinol -> Retinyl Palmitate + CoA + H2O | cytosol | - | WP_000086722.1 or ECE128010_RS14605 | -
(5-Glutamyl)-Peptide:Amino-Acid 5-Glutamyltransferase Arachidonic Acid Metabolism | H2O + leukotriene C4(2-) <-> L-glutamate + Leukotriene D4 | cytosol | 3.4.19.14 | WP_000513775.1 | -